Drug metabolism in Homo sapiens (part 3 of 4)
Subsystem of matlab (sysbiolux/ISB705MetabolicNetworkModeling), a genome-scale metabolic model of Homo sapiens. It holds 573 reactions and 55 genes.

reaction | equation | compartment | EC | gene rule | PMID
exit of des-isoproylpropionic-acid-fluvastatin into hepatic vein | des-isoproylpropionic-acid-fluvastatin [cytosol] <=> des-isoproylpropionic-acid-fluvastatin [extracellular space] | several | - | - | 8104114, 11368292
efflux of sulphate-conjugate-3-methoxy-acetaminophen into hepatic vein | H2O [cytosol] + ATP [cytosol] + sulphate-conjugate-3-methoxy-acetaminophen [cytosol] => H+ [cytosol] + ADP [cytosol] + Orthophosphate [cytosol] + sulphate-conjugate-3-methoxy-acetaminophen [extracellular space] | several | - | - | 1026559, 11215692
3MEACMPitr | 3-methoxy-acetaminophen [cytosol] <=> 3-methoxy-acetaminophen [endoplasmic reticulum] | several | - | - | -
exit of cerivastatin-M1 into hepatic vein | cerivastatin-M1 [cytosol] <=> cerivastatin-M1 [extracellular space] | several | - | - | 10976657
efflux of cerivastatin-M1 into bile | H2O [cytosol] + ATP [cytosol] + cerivastatin-M1 [cytosol] => H+ [cytosol] + ADP [cytosol] + Orthophosphate [cytosol] + cerivastatin-M1 [extracellular space] | several | - | ABCG2 | -
hydroxylation of cerivastatin-M1 to M24 in hepatocytes | Oxygen + H+ + NADPH + cerivastatin-M1 => H2O + NADP+ + cerivastatin-M24 | endoplasmic reticulum | 1.14.14.1, 1.14.13.- | CYP2C8 or CYP3A4 | 10976657, 12433802, 9172950, 20739906, 9804052, 11129127
glucuronidation of cerivastatin-M1 | Uridine-5'-Diphosphate-Glucuronate + cerivastatin-M1 => H+ + Uridine Diphosphate + cerivastatin-M1-glucuronide | endoplasmic reticulum | 2.4.1.17 | UGT1A1 or UGT1A3 | 9172950, 11950779, 15801541
beta-glucuronidase of cerivastatin-M1-glucuronide to M1 form | H2O + cerivastatin-M1-glucuronide => D-Glucuronate + cerivastatin-M1 | endoplasmic reticulum | 3.2.1.31 | GUSB | 9172950, 11950779, 15801541
hydroxylation of cerivastatin to M23 in hepatocytes | Oxygen + H+ + NADPH + cerivastatin => H2O + NADP+ + cerivastatin-M23 | endoplasmic reticulum | 1.14.14.1 | CYP2C8 | 12433802, 9172950, 10976657, 20739906, 9804052, 11129127
glucuronidation of cerivastatin-M23 | Uridine-5'-Diphosphate-Glucuronate + cerivastatin-M23 => H+ + Uridine Diphosphate + cerivastatin-M23-glucuronide | endoplasmic reticulum | 2.4.1.17 | UGT1A1 or UGT1A3 | 9172950, 11950779, 15801541
beta-glucuronidase of cerivastatin-M23-glucuronide to M23 form | H2O + cerivastatin-M23-glucuronide => D-Glucuronate + cerivastatin-M23 | endoplasmic reticulum | 3.2.1.31 | GUSB | 9172950, 11950779, 15801541
uptake of fluvastatin by enterocytes | Bicarbonate [cytosol] + fluvastatin [extracellular space] <=> Bicarbonate [extracellular space] + fluvastatin [cytosol] | several | - | SLCO2B1 | -
efflux of fluvastatin into bile for excretion into faeces | H2O [cytosol] + ATP [cytosol] + fluvastatin [cytosol] => H+ [cytosol] + ADP [cytosol] + Orthophosphate [cytosol] + fluvastatin [extracellular space] | several | - | - | 16046661, 16026004, 11368292
efflux of fluvastatin from enterocytes into portal blood | fluvastatin [cytosol] <=> fluvastatin [extracellular space] | several | - | - | 11368292
threo isomer formation of fluvastatin | fluvastatin => threo-isomer of fluvastain | cytosol | - | - | 8104114
exit of threo-isomer of fluvastain into hepatic vein for excretion in urine | threo-isomer of fluvastain [cytosol] <=> threo-isomer of fluvastain [extracellular space] | several | - | - | 8104114, 11368292
FVSitx | fluvastatin [cytosol] <=> fluvastatin [peroxisome] | several | - | - | -
formation of deoxy-fluvastatin-dinor | NAD+ + CoA + H2O + fluvastatin => H+ + NADH + Acetyl Coenzyme A + Hydrogen Peroxide + deoxy-fluvastatin-dinor | peroxisome | 1.3.3.6, 4.2.1.17, 1.1.1.35, 2.3.1.16 | ACOX1 or EHHADH or HSD17B4 or ACAA1 | 9804052, 8104114
DEOXFVSitx | deoxy-fluvastatin-dinor [cytosol] <=> deoxy-fluvastatin-dinor [peroxisome] | several | - | - | -
FVSCOAhc | ATP + CoA + fluvastatin => AMP + Diphosphate + fluvastatin-CoA form | cytosol | - | - | -
FVSCOAitx | fluvastatin-CoA form [cytosol] <=> fluvastatin-CoA form [peroxisome] | several | - | - | -
beta oxidation (4 cycles) & CYP oxidation of fluvastatin-CoA to des-isoproylpropionic-acid-fluvastatin-CoA in hepatocytes | 4 NAD+ + 4 CoA + 2 Oxygen + NADPH + fluvastatin-CoA form => 4 H+ + 4 NADH + 4 Acetyl Coenzyme A + 2 Hydrogen Peroxide + 2 H2O + NADP+ + des-isoproylpropionic-acid-fluvastatin-CoA | peroxisome | 1.3.3.6, 4.2.1.17, 1.1.1.35, 2.3.1.16, 1.14.13.- | ACOX1 or EHHADH or HSD17B4 or ACAA1 or CYP2C9 | 9804052, 8104114
PROFVSCOAitx | des-isoproylpropionic-acid-fluvastatin-CoA [peroxisome] <=> des-isoproylpropionic-acid-fluvastatin-CoA [cytosol] | several | - | - | -
FVSitr | fluvastatin [cytosol] <=> fluvastatin [endoplasmic reticulum] | several | - | - | -
oxidation of fluvastatin to 5-hydroxy-fluvastatin in hepatocytes | Oxygen + H+ + NADPH + fluvastatin => H2O + NADP+ + 5-hydroxy-fluvastatin | endoplasmic reticulum | 1.14.13.-, 1.14.14.1 | CYP2C9 or CYP3A4 or CYP2C8 or CYP2D6 | 10064574, 11368292, 8104114, 9804052
glucuronidation of 5-hydroxy-fluvastatin | Uridine-5'-Diphosphate-Glucuronate + 5-hydroxy-fluvastatin => H+ + Uridine Diphosphate + 5-hydroxy-fluvastatin-glucuronide | endoplasmic reticulum | - | - | 8104114
5OHFVSGLUitr | 5-hydroxy-fluvastatin-glucuronide [cytosol] <=> 5-hydroxy-fluvastatin-glucuronide [endoplasmic reticulum] | several | - | - | -
glucuronidation of 6-hydroxy-fluvastatin | Uridine-5'-Diphosphate-Glucuronate + 5-hydroxy-fluvastatin => H+ + Uridine Diphosphate + 6-hydroxy-fluvastatin-glucuronide | endoplasmic reticulum | - | - | 8104114
6OHFVSGLUitr | 6-hydroxy-fluvastatin-glucuronide [cytosol] <=> 6-hydroxy-fluvastatin-glucuronide [endoplasmic reticulum] | several | - | - | -
5OHFVSitr | 5-hydroxy-fluvastatin [endoplasmic reticulum] <=> 5-hydroxy-fluvastatin [cytosol] | several | - | - | -
efflux of 5-hydroxy-fluvastatin into bile for excretion into faeces | H2O [cytosol] + ATP [cytosol] + 5-hydroxy-fluvastatin [cytosol] => H+ [cytosol] + ADP [cytosol] + Orthophosphate [cytosol] + 5-hydroxy-fluvastatin [extracellular space] | several | - | - | 16046661, 16026004, 11368292
oxidation of fluvastatin to 6-hydroxy-fluvastatin in hepatocytes | Oxygen + H+ + NADPH + fluvastatin => H2O + NADP+ + 6-hydroxy-fluvastatin | endoplasmic reticulum | 1.14.13.- | CYP2C9 | 10064574, 11368292, 8104114, 9804052
6OHFVSitr | 6-hydroxy-fluvastatin [cytosol] <=> 6-hydroxy-fluvastatin [endoplasmic reticulum] | several | - | - | -
glucuronidation of fluvastatin | Uridine-5'-Diphosphate-Glucuronate + fluvastatin => H+ + Uridine Diphosphate + fluvstatin-glucuronide | endoplasmic reticulum | - | - | 15801541, 11950779, 8104114
spontaneous conversion of glucuronide to trans-lactone-fluvastatin in hepatocytes | fluvstatin-glucuronide => D-Glucuronate + trans-lactone-fluvastatin | endoplasmic reticulum | - | - | 15801541, 11950779, 8104114
hydrolysis of lactone to fluvastatin in hepatocytes | H2O + trans-lactone-fluvastatin => fluvastatin | endoplasmic reticulum | - | - | 15801541, 11950779, 8104114
TLACFVSitr | trans-lactone-fluvastatin [endoplasmic reticulum] <=> trans-lactone-fluvastatin [cytosol] | several | - | - | -
exit of trans-lactone-fluvastatin into hepatic vein for excretion in urine | trans-lactone-fluvastatin [cytosol] <=> trans-lactone-fluvastatin [extracellular space] | several | - | - | 8104114, 11368292
uptake of pitavastatin by enterocytes | Bicarbonate [cytosol] + pitavastatin [extracellular space] <=> Bicarbonate [extracellular space] + pitavastatin [cytosol] | several | - | SLCO1A2 or SLCO2B1 | -
uptake of pravastatin by enterocytes | Bicarbonate [cytosol] + pravastatin [extracellular space] <=> Bicarbonate [extracellular space] + pravastatin [cytosol] | several | - | SLCO2B1 | 12724351
uptake of rosuvastatin by enterocytes | Bicarbonate [cytosol] + rosuvastatin [extracellular space] <=> Bicarbonate [extracellular space] + rosuvastatin [cytosol] | several | - | SLCO1A2 or SLCO2B1 | -
uptake of simvastatin by hepatocytes | Bicarbonate [cytosol] + simvastatin lactone form [extracellular space] <=> Bicarbonate [extracellular space] + simvastatin lactone form [cytosol] | several | - | SLCO1B1 | 21245207, 19785645, 21942630, 21436344, 9334206
efflux of simvastatin by P-gp from the enterocytes into lumen | H2O [cytosol] + ATP [cytosol] + simvastatin lactone form [cytosol] => H+ [cytosol] + ADP [cytosol] + Orthophosphate [cytosol] + simvastatin lactone form [extracellular space] | several | 3.6.3.44 | ABCB1 | 15616150
uptake of simvastatin by enterocytes | simvastatin lactone form [extracellular space] <=> simvastatin lactone form [cytosol] | several | - | - | 16714062
conversion of simvastatin pro-drug to active form | H2O + simvastatin lactone form => H+ + simvastatin dihydroxy acid form | cytosol | 3.1.1.2 | PON3 | 1976071, 9321523, 1971563, 11950779
efflux of simvastatin dihydroxy acid form into bile | H2O [cytosol] + ATP [cytosol] + simvastatin dihydroxy acid form [cytosol] => H+ [cytosol] + ADP [cytosol] + Orthophosphate [cytosol] + simvastatin dihydroxy acid form [extracellular space] | several | - | ABCB1 | 19482594, 16321621, 15497697
efflux of simvastatin dihydroxy acid form into hepatic vein | simvastatin dihydroxy acid form [cytosol] <=> simvastatin dihydroxy acid form [extracellular space] | several | - | - | 1971563
conversion of open acid form to lactone form of simvastatin | ATP + simvastatin dihydroxy acid form => AMP + Diphosphate + simvastatin lactone form | cytosol | - | - | 11950779
SMVitr | simvastatin lactone form [cytosol] <=> simvastatin lactone form [endoplasmic reticulum] | several | - | - | -
formation of 3,5-dihydrodoil simvastatin | Oxygen + H+ + NADPH + simvastatin lactone form => H2O + NADP+ + 3',5'-dihydrodiol-simvastatin-lactone form | endoplasmic reticulum | 1.14.13.-, 1.14.14.1 | CYP3A4 or CYP3A5 or CYP2C8 or CYP2D6 | 9321523
35DSMVitr | 3',5'-dihydrodiol-simvastatin-lactone form [endoplasmic reticulum] <=> 3',5'-dihydrodiol-simvastatin-lactone form [cytosol] | several | - | - | -
efflux of 3,5-dihydrodiol-simvastatin-lactone form into bile | H2O [cytosol] + ATP [cytosol] + 3',5'-dihydrodiol-simvastatin-lactone form [cytosol] => H+ [cytosol] + ADP [cytosol] + Orthophosphate [cytosol] + 3',5'-dihydrodiol-simvastatin-lactone form [extracellular space] | several | - | - | 19482594, 16321621, 15497697
oxidation of simvastatin to 6-beta-hydroxy simvastatin | Oxygen + H+ + NADPH + simvastatin lactone form => H2O + NADP+ + 6'-beta-hydroxy simvastatin lactone | endoplasmic reticulum | 1.14.13.-, 1.14.14.1 | CYP3A4 or CYP3A5 or CYP2C8 or CYP2D6 | 9321523, 9804052, 1976071, 1971563, 15998357, 9217719, 16388406, 20962060
acid catalyzed rearrangement of 6-beta-hydroxy-simvastatin to 3-hydroxy simvastatin | 6'-beta-hydroxy simvastatin lactone => 3'-hydroxy-simvastatin-lactone form | endoplasmic reticulum | 1.14.13.-, 1.14.14.1 | CYP3A4 or CYP3A5 or CYP2C8 or CYP2D6 | 9321523, 9804052, 1976071, 1971563, 15998357, 9217719, 16388406, 20962060
3HSMVitr | 3'-hydroxy-simvastatin-lactone form [endoplasmic reticulum] <=> 3'-hydroxy-simvastatin-lactone form [cytosol] | several | - | - | -
conversion of 3-hydroxy simvastatin lactone to acid form | H2O + 3'-hydroxy-simvastatin-lactone form => H+ + 3'-hydroxy-simvastatin-acid form | cytosol | 3.1.1.2 | PON3 | 1976071, 9321523
efflux of 3-hydroxy-simvastatin-acid form into bile | H2O [cytosol] + ATP [cytosol] + 3'-hydroxy-simvastatin-acid form [cytosol] => H+ [cytosol] + ADP [cytosol] + Orthophosphate [cytosol] + 3'-hydroxy-simvastatin-acid form [extracellular space] | several | - | - | 19482594, 16321621, 15497697
6HSMVitr | 6'-beta-hydroxy simvastatin lactone [endoplasmic reticulum] <=> 6'-beta-hydroxy simvastatin lactone [cytosol] | several | - | - | -
conversion of 6-beta-hydroxy simvastatin lactone to acid form | H2O + 6'-beta-hydroxy simvastatin lactone => H+ + 6'-beta-hydroxy simvastatin acid | cytosol | 3.1.1.2 | PON3 | 1976071, 9321523
efflux of 6-beta-hydroxy simvastatin acid into bile | H2O [cytosol] + ATP [cytosol] + 6'-beta-hydroxy simvastatin acid [cytosol] => H+ [cytosol] + ADP [cytosol] + Orthophosphate [cytosol] + 6'-beta-hydroxy simvastatin acid [extracellular space] | several | - | - | 19482594, 16321621, 15497697
oxidation of simvastatin to 6-exomethylene lactone form | Oxygen + H+ + NADPH + simvastatin lactone form => 2 H2O + NADP+ + 6'-exomethylene-simvastatin-lactone form | endoplasmic reticulum | 1.14.13.-, 1.14.14.1 | CYP3A4 or CYP3A5 or CYP2C8 or CYP2D6 | 9321523, 9804052, 1976071, 1971563, 15998357, 9217719, 16388406, 20962060
oxidation of 6-exomethylene simvastatin to 6-beta-hydroxy carboxy simvastatin lactone form | 2 Oxygen + NADPH + 6'-exomethylene-simvastatin-lactone form => NADP+ + Hydrogen Peroxide + 6'-beta-carboxy-simvastatin-lactone form | endoplasmic reticulum | 1.14.13.-, 1.14.14.1 | CYP3A4 or CYP3A5 or CYP2C8 or CYP2D6 | 9321523, 9804052, 1976071, 1971563, 15998357, 9217719, 16388406, 20962060
6CSMVitr | 6'-beta-carboxy-simvastatin-lactone form [cytosol] <=> 6'-beta-carboxy-simvastatin-lactone form [endoplasmic reticulum] | several | - | - | -
oxidation of 6-exomethylene simvastatin to 6-beta-hydroxy methyl simvastatin | H2O + Oxygen + H+ + NADPH + 6'-exomethylene-simvastatin-lactone form => NADP+ + Hydrogen Peroxide + 6'-beta-hydroxy-methyl-simvastatin-lactone form | endoplasmic reticulum | 1.14.13.-, 1.14.14.1 | CYP3A4 or CYP3A5 or CYP2C8 or CYP2D6 | 9321523, 9804052, 1976071, 1971563, 15998357, 9217719, 16388406, 20962060
6HMSMVitr | 6'-beta-hydroxy-methyl-simvastatin-lactone form [cytosol] <=> 6'-beta-hydroxy-methyl-simvastatin-lactone form [endoplasmic reticulum] | several | - | - | -
SMVACIDitr | simvastatin dihydroxy acid form [cytosol] <=> simvastatin dihydroxy acid form [endoplasmic reticulum] | several | - | - | -
glucuronidation of the open acid form of simvastatin | Uridine-5'-Diphosphate-Glucuronate + simvastatin dihydroxy acid form => Uridine Diphosphate + simvastatin-acyl-glucuronide | endoplasmic reticulum | 2.4.1.17 | UGT1A1 or UGT1A3 | 11950779
beta-glucuronidation of simvastatin-acyl-glucuronide to simvastatin dihydroxy acid form | H2O + simvastatin-acyl-glucuronide => H+ + D-Glucuronate + simvastatin dihydroxy acid form | endoplasmic reticulum | 3.2.1.31 | GUSB | 11950779
spontaneous conversion of glucuronide to lactone form of simvastatin | simvastatin-acyl-glucuronide => D-Glucuronate + simvastatin lactone form | endoplasmic reticulum | - | - | 11950779
efflux of rosuvastatin by BCRP from the enterocytes into lumen | H2O [cytosol] + ATP [cytosol] + rosuvastatin [cytosol] => H+ [cytosol] + ADP [cytosol] + Orthophosphate [cytosol] + rosuvastatin [extracellular space] | several | - | ABCG2 | 23140240
exit of rosuvastatin into hepatic vein | rosuvastatin [cytosol] <=> rosuvastatin [extracellular space] | several | - | - | 11256847, 14693307
RSVitr | rosuvastatin [cytosol] <=> rosuvastatin [endoplasmic reticulum] | several | - | - | -
glucuronidation of rosuvastatin in hepatocytes | 2 Uridine-5'-Diphosphate-Glucuronate + rosuvastatin => 2 Uridine Diphosphate + rosuvastatin-glucuronide | endoplasmic reticulum | - | - | 14693307, 11256847, 22108655
spontaneous conversion to rosuvastatin-5S-lactone in hepatocytes | rosuvastatin-glucuronide => 2 D-Glucuronate + rosuvastatin-5S-lactone | endoplasmic reticulum | - | - | 14693307, 11256847, 22108655, 11950779, 15801541
RSVLACitr | rosuvastatin-5S-lactone [cytosol] <=> rosuvastatin-5S-lactone [endoplasmic reticulum] | several | - | - | -
beta-glucuronidase of rosuvastatin-glucuronide in hepatocytes | 2 H2O + rosuvastatin-glucuronide => 2 H+ + 2 D-Glucuronate + rosuvastatin | endoplasmic reticulum | - | - | 14693307, 11256847, 22108655, 11950779, 15801541
isomerization of pravastatin to 3-alpha-iso-pravastatin in hepatocytes | pravastatin => 3-alpha-iso-pravastatin | cytosol | - | - | 9929499, 1680649, 11192473, 9804052
isomerization of pravastatin to 6-epi-pravastatin in hepatocytes | pravastatin => 6-epipravastatin | cytosol | - | - | 9929499, 1680649, 11192473, 9804052
pravastatin efflux into lumen for excretion into feces | H2O [cytosol] + ATP [cytosol] + pravastatin [cytosol] => H+ [cytosol] + ADP [cytosol] + Orthophosphate [cytosol] + pravastatin [extracellular space] | several | - | ABCC2 or ABCG2 | 17177112
uptake of pravastatin by enterocytes via proton coupled mechanism | H+ [extracellular space] + pravastatin [extracellular space] <=> H+ [cytosol] + pravastatin [cytosol] | several | - | - | 11192473, 1680649
pravastatin exit into portal blood | pravastatin [cytosol] <=> pravastatin [extracellular space] | several | - | - | 11192473
PVSitr | pravastatin [cytosol] <=> pravastatin [endoplasmic reticulum] | several | - | - | -
conversion of pravastatin to 3-alpha-5-beta-dihydroxy pravastatin in entercoytes | 2 Oxygen + H+ + 2 NADPH + pravastatin => 2 H2O + 2 NADP+ + 3'-alpha,5'beta-dihydroxy-pravastatin / 3'-alpha5'beta6'beta-trihydroxy pravastatin | endoplasmic reticulum | 1.14.13.- | CYP3A4 | 9929499, 1680649, 9804052, 11192473
oxidation of pravastatin to 3-hydroxy pravastatin in hepatocytes | Oxygen + H+ + NADPH + pravastatin => H2O + NADP+ + 3'-S-hydroxy-pravastatin | endoplasmic reticulum | 1.14.13.-, 1.14.13.30 | CYP3A4 or (CYP4F3 or CYP4F2) | 9929499, 1680649, 9804052, 11192473
glucuronidation of pravastatin in hepatocytes | Uridine-5'-Diphosphate-Glucuronate + pravastatin => H+ + Uridine Diphosphate + pravastatin glucuronide | endoplasmic reticulum | - | - | 1680649, 11950779
PVSGLUCitr | pravastatin glucuronide [endoplasmic reticulum] <=> pravastatin glucuronide [cytosol] | several | - | - | -
efflux of pravastatin glucuronide into bile | H2O [cytosol] + ATP [cytosol] + pravastatin glucuronide [cytosol] => H+ [cytosol] + ADP [cytosol] + Orthophosphate [cytosol] + pravastatin glucuronide [extracellular space] | several | - | ABCC2 or ABCG2 or ABCB11 | 16714062, 17177112
exit of pravastatin glucuronide into hepatic vein | pravastatin glucuronide [cytosol] <=> pravastatin glucuronide [extracellular space] | several | - | - | 1680649, 11192473, 9804052, 16714062, 18563955
formation of triol metabolite of pravastatin in hepatocytes | 2 Oxygen + 2 H+ + 2 NADPH + pravastatin => 2 NADP+ + Hydrogen Peroxide + triol metabolite of pravastatin | endoplasmic reticulum | 1.14.13.- | CYP3A4 | 9929499, 1680649, 9804052, 11192474
oxidation of triol metabolite to 3-keto-5,6,-dihydroxy-pravastatin in hepatocytes | Oxygen + H+ + NADPH + triol metabolite of pravastatin => 2 H2O + NADP+ + 3-keto-5,6,-dihydroxy-pravastatin | endoplasmic reticulum | 1.14.13.- | CYP3A4 | 9929499, 1680649, 9804052, 11192474
56DHPVSitr | 3-keto-5,6,-dihydroxy-pravastatin [endoplasmic reticulum] <=> 3-keto-5,6,-dihydroxy-pravastatin [cytosol] | several | - | - | -
efflux of 3-keto-5,6,-dihydroxy-pravastatin into bile | H2O [cytosol] + ATP [cytosol] + 3-keto-5,6,-dihydroxy-pravastatin [cytosol] => H+ [cytosol] + ADP [cytosol] + Orthophosphate [cytosol] + 3-keto-5,6,-dihydroxy-pravastatin [extracellular space] | several | - | ABCC2 or ABCG2 or ABCB11 | 16714062, 17177112
exit of 3-keto-5,6,-dihydroxy-pravastatin into hepatic vein | 3-keto-5,6,-dihydroxy-pravastatin [cytosol] <=> 3-keto-5,6,-dihydroxy-pravastatin [extracellular space] | several | - | - | 1680649, 11192473, 9804052, 16714062, 18563955
TRIPVSitr | triol metabolite of pravastatin [endoplasmic reticulum] <=> triol metabolite of pravastatin [cytosol] | several | - | - | -
efflux of triol metabolite of pravastatin into bile | H2O [cytosol] + ATP [cytosol] + triol metabolite of pravastatin [cytosol] => H+ [cytosol] + ADP [cytosol] + Orthophosphate [cytosol] + triol metabolite of pravastatin [extracellular space] | several | - | ABCC2 or ABCG2 or ABCB11 | 16714062, 17177112
exit of triol metabolite of pravastatin into hepatic vein | triol metabolite of pravastatin [cytosol] <=> triol metabolite of pravastatin [extracellular space] | several | - | - | 1680649, 11192473, 9804052, 16714062, 18563955
efflux of pitavastatin by BCRP from the enterocytes into lumen | H2O [cytosol] + ATP [cytosol] + pitavastatin [cytosol] => H+ [cytosol] + ADP [cytosol] + Orthophosphate [cytosol] + pitavastatin [extracellular space] | several | - | ABCG2 | 23140240
efflux of pitavastatin from enterocytes into portal blood | pitavastatin [cytosol] <=> pitavastatin [extracellular space] | several | - | - | 17721009, 17657716, 17086094
PTVSTitr | pitavastatin [cytosol] <=> pitavastatin [endoplasmic reticulum] | several | - | - | -
glucuronidation of pitavastatin in hepatocytes | 2 Uridine-5'-Diphosphate-Glucuronate + pitavastatin => 2 Uridine Diphosphate + pitavastatin-glucuronide | endoplasmic reticulum | 2.4.1.17 | UGT1A1 or UGT1A3 or UGT2B7 or UGT1A4 or UGT1A6 | 12519692, 15801541, 11950779
spontaneous conversion of glucuronide to lactone form of pitavastatin in hepatocytes | pitavastatin-glucuronide => 2 D-Glucuronate + pitavastatin-lactone | endoplasmic reticulum | - | - | 12519692, 15801541, 11950779
hydrolysis of latone to free acid form of pitavastatin in hepatocytes | 2 H2O + pitavastatin-lactone => 2 H+ + pitavastatin | endoplasmic reticulum | 3.1.1.2 | PON3 | 12519692, 15801541, 11950779
oxidation of pitavastatin to pitavastatin-M13 in hepatocytes | 2 Oxygen + H+ + NADPH + pitavastatin => NADP+ + Hydrogen Peroxide + pitavastatin-M13 | endoplasmic reticulum | 1.14.13.-, 1.14.14.1 | CYP2C9 or CYP2C8 | 12519692, 10077432
PTVSTM13itr | pitavastatin-M13 [endoplasmic reticulum] <=> pitavastatin-M13 [cytosol] | several | - | - | -
PTVSTM13te | pitavastatin-M13 [cytosol] <=> pitavastatin-M13 [extracellular space] | several | - | - | -
oxidation of pitavastatin to pitavastatin-M3 in hepatocytes | Oxygen + pitavastatin => 2 H2O + pitavastatin-M3 | endoplasmic reticulum | 1.14.13.- | CYP3A4 | 12519692, 10077432
PTVSTM3itr | pitavastatin-M3 [cytosol] <=> pitavastatin-M3 [endoplasmic reticulum] | several | - | - | -
PTVSTLACitr | pitavastatin-lactone [endoplasmic reticulum] <=> pitavastatin-lactone [cytosol] | several | - | - | -
exit of pravastatin-lactone into hepatic vein | pitavastatin-lactone [cytosol] <=> pitavastatin-lactone [extracellular space] | several | - | - | 12519692, 22356292
uptake of torasemide into hepatocytes via OAT1 | 2-Oxoglutarate [cytosol] + Sodium [extracellular space] + Torasemide [extracellular space] <=> Sodium [cytosol] + 2-Oxoglutarate [extracellular space] + Torasemide [cytosol] | several | - | SLC22A6 | 15039295, 16934049, 15592327, 10919840
uptake of torasemide into enterocytes via diffusion | Torasemide [extracellular space] <=> Torasemide [cytosol] | several | - | - | -
TMDitr | Torasemide [cytosol] <=> Torasemide [endoplasmic reticulum] | several | - | - | -
tolyl methylhydroxylation of torasemide in hepatocytes | Oxygen + H+ + NADPH + Torasemide => H2O + NADP+ + Torasemide-M1 | endoplasmic reticulum | 1.14.13.- | CYP2C9 | 7891318, 9474471, 15592327, 16969365, 19442083
oxidation of torasemide-M1 to M5 in hepatocytes | Oxygen + Torasemide-M1 => H2O + H+ + Torasemide-M5 | endoplasmic reticulum | 1.14.13.- | CYP2C9 | 7891318, 9474471, 15592327, 16969365, 19442083
TMDM5itr | Torasemide-M5 [cytosol] <=> Torasemide-M5 [endoplasmic reticulum] | several | - | - | -
TMDM1itr | Torasemide-M1 [endoplasmic reticulum] <=> Torasemide-M1 [cytosol] | several | - | - | -
hydroxylation of torasemide to torasemide-M3 in hepatocytes | Oxygen + H+ + NADPH + Torasemide => H2O + NADP+ + Torasemide-M3 | endoplasmic reticulum | - | - | 7891318, 9474471, 15592327, 16969365, 19442083
TMDM3itr | Torasemide-M3 [cytosol] <=> Torasemide-M3 [endoplasmic reticulum] | several | - | - | -
efflux of losartan by P-gp from the enterocytes into lumen | H2O [cytosol] + ATP [cytosol] + Losartan [cytosol] => H+ [cytosol] + ADP [cytosol] + Orthophosphate [cytosol] + Losartan [extracellular space] | several | 3.6.3.44 | ABCB1 | 20103563
uptake of losartan via diffusion into enterocytes | Losartan [extracellular space] <=> Losartan [cytosol] | several | - | - | 10725273, 18824524
LSTNitr | Losartan [cytosol] <=> Losartan [endoplasmic reticulum] | several | - | - | -
oxidation of losartan to active metabolite EXP3174 (M6) in hepatocytes | Oxygen + Losartan => H2O + H+ + Losartan-E3174/ losartan-M6 | endoplasmic reticulum | 1.14.13.- | CYP2C9 or CYP3A4 | 16029066, 7736913, 1352222, 8529329, 7736926, 11408373
glucuronidation of losartan-M6 to losartan-M4 in hepatocytes | Uridine-5'-Diphosphate-Glucuronate + Losartan-E3174/ losartan-M6 => Uridine Diphosphate + Losartan-M4 (glucuronide derivative) | endoplasmic reticulum | - | - | 16029066, 1352222, 18378273
LSTNM4itr | Losartan-M4 (glucuronide derivative) [cytosol] <=> Losartan-M4 (glucuronide derivative) [endoplasmic reticulum] | several | - | - | -
LST4EXPitr | Losartan-E3174/ losartan-M6 [endoplasmic reticulum] <=> Losartan-E3174/ losartan-M6 [cytosol] | several | - | - | -
formation of losartan-N1-glucuronide in hepatocytes | Uridine-5'-Diphosphate-Glucuronate + Losartan => Uridine Diphosphate + Losartan-N1-glucuronide | endoplasmic reticulum | 2.4.1.17 | UGT1A10 | 18378273
LSTN1GLUCitr | Losartan-N1-glucuronide [cytosol] <=> Losartan-N1-glucuronide [endoplasmic reticulum] | several | - | - | -
oxidation of losartan to Losartan-M1 in hepatocytes | Oxygen + H+ + NADPH + Losartan => H2O + NADP+ + Losartan-M1 | endoplasmic reticulum | 1.14.13.- | CYP2C9 or CYP3A4 | 16029066, 1352222, 18378273
LSTNM1itr | Losartan-M1 [cytosol] <=> Losartan-M1 [endoplasmic reticulum] | several | - | - | -
oxidation of losartan to Losartan-M2 in hepatocytes | Oxygen + H+ + NADPH + Losartan => H2O + NADP+ + Losartan-M2 | endoplasmic reticulum | 1.14.13.- | CYP2C9 or CYP3A4 | 16029066, 1352222, 18378273
LSTNM2itr | Losartan-M2 [cytosol] <=> Losartan-M2 [endoplasmic reticulum] | several | - | - | -
oxidation of losartan to Losartan-M5 in hepatocytes | Oxygen + H+ + NADPH + Losartan => H2O + NADP+ + Losartan-M5 | endoplasmic reticulum | 1.14.13.- | CYP2C9 or CYP3A4 | 16029066, 1352222, 18378273
LSTNM5itr | Losartan-M5 [cytosol] <=> Losartan-M5 [endoplasmic reticulum] | several | - | - | -
glucuronidation of losartan to losartan-M7/Losartan-N2-glucuronide in hepatocytes | Uridine-5'-Diphosphate-Glucuronate + Losartan => Uridine Diphosphate + Losartan-N2-glucuronide / Losartan-M7 | endoplasmic reticulum | 2.4.1.17 | UGT1A1 or UGT1A3 or UGT1A4 or UGT1A7 or UGT1A8 or UGT1A9 or UGT1A10 or UGT2B7 or UGT2B17 | 16029066, 1352222, 18378273
LSTNM7itr | Losartan-N2-glucuronide / Losartan-M7 [endoplasmic reticulum] <=> Losartan-N2-glucuronide / Losartan-M7 [cytosol] | several | - | - | -
uptake of Losartan-N2-glucuronide / Losartan-M7 into hepatocytes via diffusion | Losartan-N2-glucuronide / Losartan-M7 [extracellular space] <=> Losartan-N2-glucuronide / Losartan-M7 [cytosol] | several | - | - | 16029066
efflux of Losartan-N1-glucuronide into hepatic vein | Losartan-N1-glucuronide [cytosol] <=> Losartan-N1-glucuronide [extracellular space] | several | - | - | 9918907, 16029066, 9518174, 1352222
efflux of Losartan-M1 into hepatic vein | Losartan-M1 [cytosol] <=> Losartan-M1 [extracellular space] | several | - | - | 9918907, 16029066, 9518174, 1352222
efflux of Losartan-M2 into hepatic vein | Losartan-M2 [cytosol] <=> Losartan-M2 [extracellular space] | several | - | - | 9918907, 16029066, 9518174, 1352222
efflux of Losartan-M4 (glucuronide derivative) into hepatic vein | Losartan-M4 (glucuronide derivative) [cytosol] <=> Losartan-M4 (glucuronide derivative) [extracellular space] | several | - | - | 9918907, 16029066, 9518174, 1352222
efflux of Losartan-M5 into hepatic vein | Losartan-M5 [cytosol] <=> Losartan-M5 [extracellular space] | several | - | - | 9918907, 16029066, 9518174, 1352222
efflux of N-desmethyl-rosuvastatin into bile | H2O [cytosol] + ATP [cytosol] + N-desmethyl-rosuvastatin [cytosol] => H+ [cytosol] + ADP [cytosol] + Orthophosphate [cytosol] + N-desmethyl-rosuvastatin [extracellular space] | several | - | ABCG2 | -
uptake of nifedipine into enterocytes | Nifedipine [extracellular space] <=> Nifedipine [cytosol] | several | - | - | -
oxidation of nifepine to nitropyridine metabolite in hepatocytes | NADP+ + Nifedipine => H+ + NADPH + Nitropyridine metabolite of nifedipine | cytosol | - | - | 3203042, 12814972, 3609112
exit of nitropyridine metabolite of nifedipine into portal vein | Nitropyridine metabolite of nifedipine [cytosol] <=> Nitropyridine metabolite of nifedipine [extracellular space] | several | - | - | 3203042
NFDNPYitr | Nitropyridine metabolite of nifedipine [cytosol] <=> Nitropyridine metabolite of nifedipine [endoplasmic reticulum] | several | - | - | -
efflux of pitavastatin-M3 into bile | H2O [cytosol] + ATP [cytosol] + pitavastatin-M3 [cytosol] => H+ [cytosol] + ADP [cytosol] + Orthophosphate [cytosol] + pitavastatin-M3 [extracellular space] | several | - | ABCG2 | -
efflux of rosuvastatin-5S-lactone into bile | H2O [cytosol] + ATP [cytosol] + rosuvastatin-5S-lactone [cytosol] => H+ [cytosol] + ADP [cytosol] + Orthophosphate [cytosol] + rosuvastatin-5S-lactone [extracellular space] | several | - | ABCG2 | -
conversion of lactone to open acid form of rosuvastatin | 2 H2O + rosuvastatin-5S-lactone => 2 H+ + rosuvastatin | cytosol | 3.1.1.81 | PON3 | 14693307, 11256847, 22108655, 11950779, 15801541
efflux of thiomethyl-sulphoxide-acetaminophen-glucuronide into hepatic vein | H2O [cytosol] + ATP [cytosol] + thiomethyl-sulphoxide-acetaminophen-glucuronide [cytosol] => H+ [cytosol] + ADP [cytosol] + Orthophosphate [cytosol] + thiomethyl-sulphoxide-acetaminophen-glucuronide [extracellular space] | several | - | - | 1026559, 11215692
3OHACMPitr | 3-hydroxy-acetaminophen [cytosol] <=> 3-hydroxy-acetaminophen [endoplasmic reticulum] | several | - | - | -
AM1ACCSitr | AM1Ac (cyclosporine) [cytosol] <=> AM1Ac (cyclosporine) [endoplasmic reticulum] | several | - | - | -